Streptomycin biosynthesis in Methylocystis bryophila
Subsystem of mbry_add_from_modelseed_4.xml_model (xinlia/BuildGEM), a genome-scale metabolic model of Methylocystis bryophila. It holds 7 reactions.
The model file names no subsystems; reactions are grouped by the subsystem or pathway that their identifiers have in BiGG, VMH, KEGG or MetaCyc, so a group may be only a fragment of its pathway.

1. 1D-myo-Inositol 3-phosphate phosphohydrolase, EC 3.1.3.25
   Inositol 3-phosphate + H2O => L-Inositol + Phosphate  (cytosol)
   Rhea 30742, 30740; KEGG R01187; MetaNetX MNXR101574

2. alpha-D-glucose 1,6-phosphomutase, EC 5.4.2.2
   Glucose-1-phosphate <=> beta-D-Glucose 6-phosphate  (cytosol)
   KEGG R08639; MetaNetX MNXR136808

3. dTDP-6-deoxy-L-mannose:NADP+ 4-oxidoreductase, EC 1.1.1.133
   dTDP-rhamnose + NADP => dTDP-4-oxo-L-rhamnose + NADPH + H+  (cytosol)
   Rhea 21799; KEGG R02777; MetaNetX MNXR104760, MNXR141963

4. dTTP:alpha-D-glucose-1-phosphate thymidylyltransferase, EC 2.7.7.24
   Glucose-1-phosphate + TTP => PPi + dTDPglucose  (cytosol)
   Rhea 15228; KEGG R02328; MetaNetX MNXR99846, MNXR141930

5. dTDPglucose 4,6-hydro-lyase, EC 4.2.1.46
   dTDPglucose => H2O + dTDP-4-oxo-6-deoxy-D-glucose  (cytosol)
   Rhea 17224; KEGG R06513; MetaNetX MNXR104761

6. dTDP-4-dehydro-6-deoxy-D-glucose 3,5-epimerase, EC 5.1.3.13
   dTDP-4-oxo-6-deoxy-D-glucose => dTDP-4-oxo-L-rhamnose  (cytosol)
   Rhea 16972; KEGG R06514; MetaNetX MNXR104759

7. ATP:D-glucose 6-phosphotransferase, EC 2.7.1.2, 2.7.1.1
   ATP + D-Glucose => ADP + H+ + D-glucose-6-phosphate  (cytosol)
   Rhea 17828; KEGG R00299; MetaNetX MNXR100612, MNXR140070